A KEGG organism pathway
Organism: Drosophila simulans (Eukaryotes > Animals > Insects > Diptera) (part 2 of 3)
The steps and any description are KEGG's general ones. This genome's genes are matched to them by orthology.

## Further reactions
* L-Tyrosine <=> 3,4-Dihydroxy-L-phenylalanine. L-Tyrosine + Tetrahydrobiopterin + Oxygen <=> 3,4-Dihydroxy-L-phenylalanine + 4a-Hydroxytetrahydrobiopterin (R07212, EC 1.14.16.2). Catalysed by tyrosine 3-monooxygenase: Dsim_GD13115 (Dsimw501_GD13115).
* Coniferyl alcohol <=> Guaiacyl lignin (R02596, EC 1.11.1.7). Catalysed by peroxidase: Dsim_GD25983, Dsim_GD25985; peroxiredoxin 6: Dsim_GD22792.
* 4-Coumaryl alcohol <=> p-Hydroxyphenyl lignin (R04007, EC 1.11.1.7). Catalysed by peroxidase: Dsim_GD25983, Dsim_GD25985; peroxiredoxin 6: Dsim_GD22792.
* Dimethylallyl diphosphate <=> tRNA containing 6-isopentenyladenosine. Dimethylallyl diphosphate + tRNA adenine <=> Diphosphate + tRNA containing 6-isopentenyladenosine (R01122, EC 2.5.1.75). Catalysed by tRNA dimethylallyltransferase: Dsim_GD21141 (Dsimw501_GD21141).
* Menaquinol <=> 2,3-Epoxymenaquinone. 2,3-Epoxymenaquinone + Gla protein + H2O <=> Menaquinol + Gla protein precursor + CO2 + Oxygen (R09991, EC 4.1.1.90). Catalysed by vitamin K-dependent gamma-carboxylase: Dsim_GD13462 (Dsimw501_GD13462).
* Menaquinone <=> 2,3-Epoxymenaquinone. 2,3-Epoxymenaquinone + Dithiothreitol <=> Menaquinone + Oxidized dithiothreitol + H2O (R09992, EC 1.17.4.4). Catalysed by vitamin-K-epoxide reductase (warfarin-sensitive): Dsim_GD11216 (Dsimw501_GD11216).
* Phylloquinone <=> Vitamin K1 epoxide. Phylloquinone + Oxidized dithiothreitol + H2O <=> Vitamin K1 epoxide + Dithiothreitol (R03511, EC 1.17.4.4). Catalysed by vitamin-K-epoxide reductase (warfarin-sensitive): Dsim_GD11216.
* Phylloquinol <=> Vitamin K1 epoxide. Gla protein + Vitamin K1 epoxide + H2O <=> Gla protein precursor + Phylloquinol + CO2 + Oxygen (R05144, EC 4.1.1.90). Catalysed by vitamin K-dependent gamma-carboxylase: Dsim_GD13462.
* L-Histidine <=> Histamine. L-Histidine <=> Histamine + CO2 (R01167, EC 4.1.1.22). Catalysed by histidine decarboxylase: Dsim_GD10721 (Dsimw501_GD10721).
* L-Glutamate <=> 2-Oxoglutarate. 2 L-Glutamate + NAD+ <=> L-Glutamine + 2-Oxoglutarate + NADH + H+ (R00093, EC 1.4.1.14). Catalysed by glutamate synthase (NADH): Dsim_GD12441 (Dsimw501_GD12441).
* 2-Oxoglutarate <=> Succinyl-CoA. 2-Oxoglutarate + CoA + NAD+ <=> Succinyl-CoA + CO2 + NADH + H+ (R08549, EC 1.2.1.105). Catalysed by 2-oxoglutarate dehydrogenase E1 component: Dsim_GD14681 (Dsimw501_GD14681), Dsim_GD17620 (Dsimw501_GD17620); dihydrolipoyl dehydrogenase: Dsim_GD14729; 2-oxoglutarate dehydrogenase E2 component (dihydrolipoamide succinyltransferase): Dsim_GD18745 (Dsimw501_GD18745).
* L-Glutamate <=> L-Glutamyl 5-phosphate. ATP + L-Glutamate <=> ADP + L-Glutamyl 5-phosphate (R00239, EC 2.7.2.11). Catalysed by delta-1-pyrroline-5-carboxylate synthetase: Dsim_GD15014 (Dsimw501_GD15014).
* Uroporphyrinogen I <=> Coproporphyrinogen I. Uroporphyrinogen I <=> Coproporphyrinogen I + 4 CO2 (R04972, EC 4.1.1.37). Catalysed by uroporphyrinogen decarboxylase: Dsim_GD10665.
* Coproporphyrinogen III <=> Coproporphyrin III. Coproporphyrinogen III + 3 Oxygen <=> Coproporphyrin III + 3 Hydrogen peroxide (R04178, EC 1.3.3.15). Catalysed by protoporphyrinogen/coproporphyrinogen III oxidase: Dsim_GD18277.
* Heme <=> Biliverdin. Heme + 3 [Reduced NADPH---hemoprotein reductase] + 3 Oxygen <=> Biliverdin + CO + Fe2+ + 3 [Oxidized NADPH---hemoprotein reductase] + 3 H2O (R00311, EC 1.14.14.18). Catalysed by heme oxygenase 2: Dsim_GD18775 (Dsimw501_GD18775).
* Heme <=> Heme O. Heme + H2O + trans,trans-Farnesyl diphosphate <=> Heme O + Diphosphate (R07411, EC 2.5.1.141). Catalysed by heme o synthase: Dsim_GD23677 (Dsimw501_GD23677).
* Heme O <=> Heme A. Heme O + H2O + 2 Acceptor <=> Heme A + 2 Reduced acceptor (R07412, EC 1.17.99.9). Catalysed by heme a synthase: Dsim_GD24990 (Dsimw501_GD24990).
* 3-Phospho-D-glycerate <=> 3-Phospho-D-glyceroyl phosphate. ATP + 3-Phospho-D-glycerate <=> ADP + 3-Phospho-D-glyceroyl phosphate (R01512, EC 2.7.2.3). Catalysed by phosphoglycerate kinase: Dsim_GD22810 (Dsimw501_GD22810), Dsim_GD22811 (Dsimw501_GD22811).
* 3-Phospho-D-glycerate <=> 3-Phosphonooxypyruvate. 3-Phospho-D-glycerate + NAD+ <=> 3-Phosphonooxypyruvate + NADH + H+ (R01513, EC 1.1.1.95). Catalysed by D-3-phosphoglycerate dehydrogenase / 2-oxoglutarate reductase: Dsim_GD22186 (Dsimw501_GD22186).
* L-Serine <=> Pyruvate. L-Serine <=> Pyruvate + Ammonia (R00220, EC 4.3.1.19). Catalysed by threonine dehydratase: Dsim_GD18609 (Dsimw501_GD18609).
* L-Serine <=> O-Phospho-L-serine. O-Phospho-L-serine + H2O <=> L-Serine + Orthophosphate (R00582, EC 3.1.3.3). Catalysed by phosphoserine phosphatase: Dsim_GD10671 (Dsimw501_GD10671).
* O-Phospho-L-serine <=> 3-Phosphonooxypyruvate. O-Phospho-L-serine + 2-Oxoglutarate <=> 3-Phosphonooxypyruvate + L-Glutamate (R04173, EC 2.6.1.52). Catalysed by phosphoserine aminotransferase: Dsim_GD21426 (Dsimw501_GD21426).
* L-Serine <=> L-Cysteine. L-Serine + Hydrogen sulfide <=> L-Cysteine + H2O (R00891, EC 4.2.1.22). Catalysed by cystathionine beta-synthase: Dsim_GD17507 (Dsimw501_GD17507).
* L-Serine <=> L-Cystathionine. L-Serine + L-Homocysteine <=> L-Cystathionine + H2O (R01290, EC 4.2.1.22). Catalysed by cystathionine beta-synthase: Dsim_GD17507.
* L-Cystathionine <=> L-Cysteine. L-Cystathionine + H2O <=> L-Cysteine + Ammonia + 2-Oxobutanoate (R01001, EC 4.4.1.1). Catalysed by cystathionine gamma-lyase: Dsim_GD11400 (Dsimw501_GD11400).
* L-Cystathionine <=> L-Homocysteine. L-Cystathionine + H2O <=> L-Homocysteine + Ammonia + Pyruvate (R01286, EC 4.4.1.13). Catalysed by kynurenine---oxoglutarate transaminase / cysteine-S-conjugate beta-lyase / glutamine---phenylpyruvate transaminase: Dsim_GD20629 (Dsimw501_GD20629).
* 2-Oxo-5-methylthiopentanoic acid <=> Homomethionine. 2-Oxo-5-methylthiopentanoic acid + L-Amino acid <=> Homomethionine + 2-Oxo acid (R08622, EC 2.6.1.-). Catalysed by branched-chain amino acid aminotransferase: Dsim_GD17125.
* L-Homocysteine <=> L-Methionine. S-Methyl-L-methionine + L-Homocysteine <=> 2 L-Methionine (R11063, EC 2.1.1.10). Catalysed by homocysteine S-methyltransferase: Dsim_GD21796 (Dsimw501_GD21796), Dsim_GD21797 (Dsimw501_GD21797).
* D-Glycerate <=> 2-Phospho-D-glycerate. D-Glycerate + ATP <=> 2-Phospho-D-glycerate + ADP (R08572, EC 2.7.1.165). Catalysed by glycerate 2-kinase: Dsim_GD23155 (Dsimw501_GD23155).
* 2-Phospho-D-glycerate <=> Phosphoenolpyruvate. 2-Phospho-D-glycerate <=> Phosphoenolpyruvate + H2O (R00658, EC 4.2.1.11). Catalysed by enolase 1/2/3: Dsim_GD22899 (Dsimw501_GD22899).
* 2-Phospho-D-glycerate <=> 3-Phospho-D-glycerate (R01518, EC 5.4.2.11). Catalysed by 2,3-bisphosphoglycerate-dependent phosphoglycerate mutase: Dsim_GD20588 (Dsimw501_GD20588), Dsim_GD20944 (Dsimw501_GD20944), Dsim_GD29597 (Dsimw501_GD29597).
* Ammonia <=> L-Glutamine. L-Glutamine + H2O <=> L-Glutamate + Ammonia (R00256, EC 3.5.1.2, 6.3.5.5). Catalysed by glutaminase: Dsim_GD25822 (Dsimw501_GD25822); carbamoyl-phosphate synthase / aspartate carbamoyltransferase / dihydroorotase: Dsim_r.
* L-Proline <=> (S)-1-Pyrroline-5-carboxylate. L-Proline + NAD+ <=> (S)-1-Pyrroline-5-carboxylate + NADH + H+ (R01248, EC 1.5.1.2). Catalysed by pyrroline-5-carboxylate reductase: Dsim_GD19166 (Dsimw501_GD19166), Dsim_GD19267 (Dsimw501_GD19267).
* L-Proline <=> (S)-1-Pyrroline-5-carboxylate. L-Proline + NADP+ <=> (S)-1-Pyrroline-5-carboxylate + NADPH + H+ (R01251, EC 1.5.1.2). Catalysed by pyrroline-5-carboxylate reductase: Dsim_GD19166, Dsim_GD19267.
* L-Proline <=> (S)-1-Pyrroline-5-carboxylate. L-Proline + Quinone <=> (S)-1-Pyrroline-5-carboxylate + Hydroquinone (R01253, EC 1.5.5.2). Catalysed by proline dehydrogenase: Dsim_GD17534 (Dsimw501_GD17534).
* ATP + Glycerol <=> ADP + sn-Glycerol 3-phosphate (R00847, EC 2.7.1.30). Catalysed by glycerol kinase: Dsim_GD10831 (Dsimw501_GD10831), Dsim_GD13534 (Dsimw501_GD13534), Dsim_GD13642 (Dsimw501_GD13642).
* ADP <=> ATP. ATP + H2O <=> ADP + Orthophosphate (R00086, EC 3.6.1.15). Catalysed by nucleoside-triphosphatase: Dsim_GD12145 (Dsimw501_GD12145).
* ATP + 1-Acylglycerol <=> ADP + 1-Acyl-sn-glycerol 3-phosphate (R02757, EC 2.7.1.94). Catalysed by acylglycerol kinase: Dsim_GD28509 (Dsimw501_GD28509).
* Links 1-Acylglycerol and Glycerol. 1-Acylglycerol + H2O <=> Glycerol + Fatty acid (R01351, EC 3.1.1.23). Catalysed by abhydrolase domain-containing protein 16A: Dsim_GD13828 (Dsimw501_GD13828).
* Links Glycerol and D-Glyceraldehyde. Glycerol + NAD+ <=> D-Glyceraldehyde + NADH + H+ (R01036, EC 1.1.1.21). Catalysed by aldehyde reductase: Dsim_GD10303 (Dsimw501_GD10303), Dsim_GD12714 (Dsimw501_GD12714), Dsim_GD12788 (Dsimw501_GD12788), Dsim_GD12789 (Dsimw501_GD12789), Dsim_GD13308 (Dsimw501_GD13308), Dsim_GD13309 (Dsimw501_GD13309).
* Links D-Glyceraldehyde and D-Glycerate. D-Glyceraldehyde + NAD+ + H2O <=> D-Glycerate + NADH + H+ (R01752, EC 1.2.1.3). Catalysed by aldehyde dehydrogenase (NAD+): Dsim_GD18107, Dsim_GD23600; aldehyde dehydrogenase family 7 member A1: Dsim_GD12292.
* Links Triacylglycerol and 1,2-Diacyl-sn-glycerol. Triacylglycerol + H2O <=> 1,2-Diacyl-sn-glycerol + Fatty acid (R02250, EC 3.1.1.3). Catalysed by pancreatic triacylglycerol lipase: Dsim_GD16776 (Dsimw501_GD16776), Dsim_GD18101 (Dsimw501_GD18101), Dsim_GD23531 (Dsimw501_GD23531); gastric triacylglycerol lipase: Dsim_GD20554 (Dsimw501_GD20554).
* 1,2-Diacyl-sn-glycerol <=> Phosphatidate. Phosphatidate + H2O <=> 1,2-Diacyl-sn-glycerol + Orthophosphate (R02239, EC 3.1.3.4). Catalysed by phospholipid phosphatase: Dsim_GD10076 (Dsimw501_GD10076), Dsim_GD10653 (Dsimw501_GD10653), Dsim_GD12067 (Dsimw501_GD12067), Dsim_GD15029 (Dsimw501_GD15029), Dsim_GD15030 (Dsimw501_GD15030), Dsim_GD15031 (Dsimw501_GD15031), Dsim_GD15032 (Dsimw501_GD15032); phosphatidate phosphatase LPIN: Dsim_GD10183 (Dsimw501_GD10183); diacylglycerol diphosphate phosphatase / phosphatidate phosphatase: Dsim_GD19793 (Dsimw501_GD19793).
* Phosphatidylserine <=> Phosphatidylethanolamine. Phosphatidylserine <=> Phosphatidylethanolamine + CO2 (R02055, EC 4.1.1.65). Catalysed by phosphatidylserine decarboxylase: Dsim_GD21059 (Dsimw501_GD21059).
* Phosphatidylethanolamine <=> Phosphatidate. Phosphatidylethanolamine + H2O <=> Ethanolamine + Phosphatidate (R02051, EC 3.1.4.4). Catalysed by phospholipase D1/2: Dsim_GD10404 (Dsimw501_GD10404); phospholipase D3/4: Dsim_GD21647 (Dsimw501_GD21647), Dsim_GD24305 (Dsimw501_GD24305).
* Phosphatidate <=> CDP-diacylglycerol. CTP + Phosphatidate <=> Diphosphate + CDP-diacylglycerol (R01799, EC 2.7.7.41). Catalysed by phosphatidate cytidylyltransferase: Dsim_GD14055 (Dsimw501_GD14055).
* Phosphatidylcholine <=> Phosphatidate. Phosphatidylcholine + H2O <=> Phosphatidate + Choline (R01310, EC 3.1.4.4). Catalysed by phospholipase D1/2: Dsim_GD10404; phospholipase D3/4: Dsim_GD21647, Dsim_GD24305.
* Phosphatidate <=> 1-Acyl-sn-glycerol 3-phosphate. Phosphatidate + CoA <=> 1-Acyl-sn-glycerol 3-phosphate + Acyl-CoA (R02241, EC 2.3.1.51). Catalysed by lysophosphatidate acyltransferase: Dsim_GD17087 (Dsimw501_GD17087); lysophosphatidic acid acyltransferase / lysophosphatidylinositol acyltransferase: Dsim_GD12474 (Dsimw501_GD12474), Dsim_GD12475 (Dsimw501_GD12475).
* 1,2-Diacyl-sn-glycerol <=> Phosphatidate. ATP + 1,2-Diacyl-sn-glycerol <=> ADP + Phosphatidate (R02240, EC 2.7.1.107). Catalysed by diacylglycerol kinase (ATP): Dsim_GD10215 (Dsimw501_GD10215), Dsim_GD10918 (Dsimw501_GD10918), Dsim_GD16920 (Dsimw501_GD16920), Dsim_GD19954 (Dsimw501_GD19954), Dsim_GD21050 (Dsimw501_GD21050).
* Links Triacylglycerol and 1,2-Diacyl-sn-glycerol. Triacylglycerol + CoA <=> 1,2-Diacyl-sn-glycerol + Acyl-CoA (R02251, EC 2.3.1.20). Catalysed by diacylglycerol O-acyltransferase 1: Dsim_GD24087 (Dsimw501_GD24087).
* Phosphatidylcholine <=> (9Z,12Z,15Z)-Octadecatrienoic acid. Phosphatidylcholine + H2O <=> 1-Acyl-sn-glycero-3-phosphocholine + (9Z,12Z,15Z)-Octadecatrienoic acid (R07859, EC 3.1.1.4). Catalysed by secretory phospholipase A2: Dsim_kappaB-Ras (Dsimw501_GD10258), Dsim_GD10480 (Dsimw501_GD10480), Dsim_GD14577 (Dsimw501_GD14577), Dsim_GD17895 (Dsimw501_GD17895), Dsim_GD24599 (Dsimw501_GD24599), Dsim_GD24767 (Dsimw501_GD24767); calcium-independent phospholipase A2: Dsim_GD12885 (Dsimw501_GD12885).
* Phosphatidylethanolamine <=> 1,2-Diacyl-sn-glycerol. Phosphatidylethanolamine + H2O <=> 1,2-Diacyl-sn-glycerol + Ethanolamine phosphate (R02052, EC 3.1.4.62). Catalysed by ceramide phosphoethanolamine synthase / phosphatidylethanolamine phospholipase C: Dsim_GD13061 (Dsimw501_GD13061).
* Phosphatidylethanolamine <=> 1,2-Diacyl-sn-glycerol. CDP-ethanolamine + 1,2-Diacyl-sn-glycerol <=> CMP + Phosphatidylethanolamine (R02057, EC 2.7.8.1). Catalysed by ethanolaminephosphotransferase: Dsim_GD22469 (Dsimw501_GD22469), Dsim_GD24219 (Dsimw501_GD24219).
* ADP <=> ATP. ATP + NDP <=> ADP + Nucleoside triphosphate (R00331, EC 2.7.4.6). Catalysed by nucleoside-diphosphate kinase: Dsim_GD16337 (Dsimw501_GD16337), Dsim_GD16785 (Dsimw501_GD16785), Dsim_GD17175 (Dsimw501_GD17175), Dsim_GD18638 (Dsimw501_GD18638).
* L-Ornithine <=> L-Glutamate 5-semialdehyde. L-Ornithine + 2-Oxoglutarate <=> L-Glutamate 5-semialdehyde + L-Glutamate (R00667, EC 2.6.1.13). Catalysed by ornithine--oxo-acid transaminase: Dsim_GD12261 (Dsimw501_GD12261).
* L-Glutamate 5-semialdehyde <=> L-Glutamyl 5-phosphate. L-Glutamate 5-semialdehyde + Orthophosphate + NADP+ <=> L-Glutamyl 5-phosphate + NADPH + H+ (R03313, EC 1.2.1.41). Catalysed by delta-1-pyrroline-5-carboxylate synthetase: Dsim_GD15014.
* L-Ornithine <=> Putrescine. L-Ornithine <=> Putrescine + CO2 (R00670, EC 4.1.1.17). Catalysed by ornithine decarboxylase: Dsim_GD15360 (Dsimw501_GD15360), Dsim_GD27230 (Dsimw501_GD27230).
* S-Adenosylmethioninamine + Putrescine <=> Spermidine. S-Adenosylmethioninamine + Putrescine <=> 5'-Methylthioadenosine + Spermidine (R01920, EC 2.5.1.16). Catalysed by spermidine synthase: Dsim_GD18634 (Dsimw501_GD18634).
* sn-Glycerol 3-phosphate <=> Glycerone phosphate. sn-Glycerol 3-phosphate + NAD+ <=> Glycerone phosphate + NADH + H+ (R00842, EC 1.1.1.8). Catalysed by glycerol-3-phosphate dehydrogenase (NAD+): Dsim_Gpdh (Dsimw501_GD23370), Dsim_GD25078 (Dsimw501_GD25078).
* sn-Glycerol 3-phosphate <=> Glycerone phosphate. sn-Glycerol 3-phosphate + FAD <=> Glycerone phosphate + FADH2 (R00848, EC 1.1.5.3). Catalysed by glycerol-3-phosphate dehydrogenase: Dsim_GD10489 (Dsimw501_GD10489), Dsim_GD23915 (Dsimw501_GD23915), Dsim_GD25593 (Dsimw501_GD25593).
* sn-Glycerol 3-phosphate <=> 1-Acyl-sn-glycerol 3-phosphate. sn-Glycerol 3-phosphate + Acyl-CoA <=> 1-Acyl-sn-glycerol 3-phosphate + CoA (R00851, EC 2.3.1.15). Catalysed by glycerol-3-phosphate O-acyltransferase 1/2: Dsim_GD21357 (Dsimw501_GD21357); glycerol-3-phosphate O-acyltransferase 3/4: Dsim_GD11832 (Dsimw501_GD11832), Dsim_GD24693 (Dsimw501_GD24693).
* D-Ribulose 5-phosphate <=> D-Xylulose 5-phosphate (R01529, EC 5.1.3.1). Catalysed by ribulose-phosphate 3-epimerase: Dsim_GD10239 (Dsimw501_GD10239).
* 4-Hydroxy-3-polyprenylbenzoate <=> 3,4-Dihydroxy-5-polyprenylbenzoate. 4-Hydroxy-3-polyprenylbenzoate + 2 Reduced [2Fe-2S] ferredoxin + Oxygen + 2 H+ <=> 3,4-Dihydroxy-5-polyprenylbenzoate + 2 Oxidized [2Fe-2S] ferredoxin + H2O (R08770, EC 1.14.15.45). Catalysed by 4-hydroxy-3-polyprenylbenzoate 5-hydroxylase / 2-methoxy-6-polyprenylphenol 4-hydroxylase: Dsim_GD22648 (Dsimw501_GD22648).
* 3,4-Dihydroxy-5-polyprenylbenzoate <=> 3-Methoxy-4-hydroxy-5-polyprenylbenzoate. 3,4-Dihydroxy-5-polyprenylbenzoate + S-Adenosyl-L-methionine <=> 3-Methoxy-4-hydroxy-5-polyprenylbenzoate + S-Adenosyl-L-homocysteine (R08771, EC 2.1.1.114). Catalysed by polyprenyldihydroxybenzoate methyltransferase / 3-demethylubiquinol 3-O-methyltransferase: Dsim_GD21650 (Dsimw501_GD21650).
* 3-Methoxy-4-hydroxy-5-polyprenylbenzoate <=> 2-Polyprenyl-6-methoxyphenol. 3-Methoxy-4-hydroxy-5-polyprenylbenzoate <=> 2-Polyprenyl-6-methoxyphenol + CO2 (R08772, EC 4.1.1.130). Catalysed by 4-hydroxy-3-methoxy-5-polyprenylbenzoate decarboxylase: Dsim_GD12405 (Dsimw501_GD12405).
* 2-Polyprenyl-6-methoxyphenol <=> 2-Polyprenyl-6-methoxy-1,4-benzoquinone. 2-Polyprenyl-6-methoxyphenol + Oxygen <=> 2-Polyprenyl-6-methoxy-1,4-benzoquinone + H2O (R08773, EC 1.14.13.-). Catalysed by 4-hydroxy-3-polyprenylbenzoate 5-hydroxylase / 2-methoxy-6-polyprenylphenol 4-hydroxylase: Dsim_GD22648.
* 2-Polyprenyl-6-methoxy-1,4-benzoquinone <=> 2-Polyprenyl-3-methyl-6-methoxy-1,4-benzoquinone. 2-Polyprenyl-6-methoxy-1,4-benzoquinone + S-Adenosyl-L-methionine <=> 2-Polyprenyl-3-methyl-6-methoxy-1,4-benzoquinone + S-Adenosyl-L-homocysteine (R08774). Catalysed by 2-methoxy-6-polyprenyl-1,4-benzoquinol methylase: Dsim_GD15899.
* 2-Polyprenyl-3-methyl-6-methoxy-1,4-benzoquinone <=> 2-Polyprenyl-3-methyl-5-hydroxy-6-methoxy-1,4-benzoquinone. 2-Polyprenyl-3-methyl-6-methoxy-1,4-benzoquinone + Reduced acceptor + Oxygen <=> 2-Polyprenyl-3-methyl-5-hydroxy-6-methoxy-1,4-benzoquinone + Acceptor + H2O (R08775, EC 1.14.13.-). Catalysed by 3-demethoxyubiquinol 3-hydroxylase: Dsim_GD16815.
* 2-Polyprenyl-3-methyl-5-hydroxy-6-methoxy-1,4-benzoquinone <=> Ubiquinone. 2-Polyprenyl-3-methyl-5-hydroxy-6-methoxy-1,4-benzoquinone + S-Adenosyl-L-methionine <=> Ubiquinone + S-Adenosyl-L-homocysteine (R08781, EC 2.1.1.64). Catalysed by polyprenyldihydroxybenzoate methyltransferase / 3-demethylubiquinol 3-O-methyltransferase: Dsim_GD21650.
* 2-Polyprenyl-3-methyl-6-methoxy-1,4-benzoquinone <=> 2-Polyprenyl-3-methyl-5-hydroxy-6-methoxy-1,4-benzoquinone. 2-Polyprenyl-3-methyl-6-methoxy-1,4-benzoquinone + NADH + Oxygen <=> 2-Polyprenyl-3-methyl-5-hydroxy-6-methoxy-1,4-benzoquinone + NAD+ + H2O (R13408, EC 1.14.13.253). Catalysed by 3-demethoxyubiquinone 3-hydroxylase (NADH): Dsim_GD16815.
* D-Fructose 6-phosphate <=> D-Fructose 1,6-bisphosphate. ATP + D-Fructose 6-phosphate <=> ADP + D-Fructose 1,6-bisphosphate (R00756, EC 2.7.1.11). Catalysed by 6-phosphofructokinase 1: Dsim_GD10715 (Dsimw501_GD10715).
* D-Fructose 1,6-bisphosphate <=> Glycerone phosphate + D-Glyceraldehyde 3-phosphate (R01068, EC 4.1.2.13). Catalysed by fructose-bisphosphate aldolase, class I: Dsim_GD18141 (Dsimw501_GD18141), Dsim_GD21278 (Dsimw501_GD21278).
* D-Glyceraldehyde 3-phosphate <=> Glycerone phosphate (R01015, EC 5.3.1.1). Catalysed by triosephosphate isomerase (TIM): Dsim_Tpi (Dsimw501_GD17322).
* D-Glyceraldehyde 3-phosphate <=> 3-Phospho-D-glyceroyl phosphate. D-Glyceraldehyde 3-phosphate + Orthophosphate + NAD+ <=> 3-Phospho-D-glyceroyl phosphate + NADH + H+ (R01061, EC 1.2.1.12). Catalysed by glyceraldehyde 3-phosphate dehydrogenase (phosphorylating): Dsim_GD10219 (Dsimw501_GD10219), Dsim_GD17248 (Dsimw501_GD17248), Dsim_GD25506 (Dsimw501_GD25506).
* D-Glyceraldehyde 3-phosphate + D-Fructose 6-phosphate <=> D-Erythrose 4-phosphate + D-Xylulose 5-phosphate. D-Fructose 6-phosphate + D-Glyceraldehyde 3-phosphate <=> D-Erythrose 4-phosphate + D-Xylulose 5-phosphate (R01067, EC 2.2.1.1). Catalysed by transketolase: Dsim_GD12349 (Dsimw501_GD12349), Dsim_GD18560 (Dsimw501_GD18560).
* D-Glyceraldehyde 3-phosphate + Sedoheptulose 7-phosphate <=> D-Xylulose 5-phosphate + D-Ribose 5-phosphate. Sedoheptulose 7-phosphate + D-Glyceraldehyde 3-phosphate <=> D-Ribose 5-phosphate + D-Xylulose 5-phosphate (R01641, EC 2.2.1.1). Catalysed by transketolase: Dsim_GD12349, Dsim_GD18560.
* D-Ribose 5-phosphate <=> 5-Phospho-alpha-D-ribose 1-diphosphate. ATP + D-Ribose 5-phosphate <=> AMP + 5-Phospho-alpha-D-ribose 1-diphosphate (R01049, EC 2.7.6.1). Catalysed by ribose-phosphate pyrophosphokinase: Dsim_GD12902 (Dsimw501_GD12902).
* D-Ribose 5-phosphate <=> D-Ribulose 5-phosphate (R01056, EC 5.3.1.6). Catalysed by ribose 5-phosphate isomerase A: Dsim_GD11753 (Dsimw501_GD11753).
* D-Glyceraldehyde 3-phosphate + Sedoheptulose 7-phosphate <=> D-Erythrose 4-phosphate + D-Fructose 6-phosphate. Sedoheptulose 7-phosphate + D-Glyceraldehyde 3-phosphate <=> D-Erythrose 4-phosphate + D-Fructose 6-phosphate (R08575, EC 2.2.1.2). Catalysed by transaldolase: Dsim_GD11811 (Dsimw501_GD11811).
* D-Fructose 6-phosphate <=> D-Fructose 1,6-bisphosphate. D-Fructose 1,6-bisphosphate + H2O <=> D-Fructose 6-phosphate + Orthophosphate (R00762, EC 3.1.3.11). Catalysed by fructose-1,6-bisphosphatase I: Dsim_GD21735 (Dsimw501_GD21735).
* 2-Oxoadipate <=> Glutaryl-CoA. 2-Oxoadipate + CoA + NAD+ <=> Glutaryl-CoA + CO2 + NADH + H+ (R01933, EC 1.2.1.-). Catalysed by dihydrolipoyl dehydrogenase: Dsim_GD14729; 2-oxoglutarate dehydrogenase E2 component (dihydrolipoamide succinyltransferase): Dsim_GD18745; 2-oxoadipate dehydrogenase E1 component: Dsim_GD21563 (Dsimw501_GD21563).
* Glutaryl-CoA <=> Crotonoyl-CoA. Glutaryl-CoA + Electron-transferring flavoprotein <=> Crotonoyl-CoA + Reduced electron-transferring flavoprotein + CO2 (R02488, EC 1.3.8.6). Catalysed by glutaryl-CoA dehydrogenase: Dsim_GD22569 (Dsimw501_GD22569).
* L-2-Aminoadipate 6-semialdehyde <=> N6-(L-1,3-Dicarboxypropyl)-L-lysine. N6-(L-1,3-Dicarboxypropyl)-L-lysine + NAD+ + H2O <=> L-Glutamate + L-2-Aminoadipate 6-semialdehyde + NADH + H+ (R02313, EC 1.5.1.9). Catalysed by alpha-aminoadipic semialdehyde synthase: Dsim_GD22468 (Dsimw501_GD22468).
* N6-(L-1,3-Dicarboxypropyl)-L-lysine <=> L-Lysine. N6-(L-1,3-Dicarboxypropyl)-L-lysine + NADP+ + H2O <=> L-Lysine + 2-Oxoglutarate + NADPH + H+ (R00716, EC 1.5.1.8). Catalysed by alpha-aminoadipic semialdehyde synthase: Dsim_GD22468.
* L-2-Aminoadipate <=> L-2-Aminoadipate 6-semialdehyde. L-2-Aminoadipate 6-semialdehyde + NAD+ + H2O <=> L-2-Aminoadipate + NADH + H+ (R03102, EC 1.2.1.31). Catalysed by aldehyde dehydrogenase family 7 member A1: Dsim_GD12292.
* L-2-Aminoadipate <=> L-2-Aminoadipate 6-semialdehyde. L-2-Aminoadipate 6-semialdehyde + NADP+ + H2O <=> L-2-Aminoadipate + NADPH + H+ (R03103, EC 1.2.1.31). Catalysed by aldehyde dehydrogenase family 7 member A1: Dsim_GD12292.
* Cephalosporin C <=> (7R)-7-(5-Carboxy-5-oxopentanoyl)aminocephalosporinate. Cephalosporin C + H2O + Oxygen <=> (7R)-7-(5-Carboxy-5-oxopentanoyl)aminocephalosporinate + Ammonia + Hydrogen peroxide (R07400, EC 1.4.3.3). Catalysed by D-amino-acid oxidase: Dsim_GD23432 (Dsimw501_GD23432).
* S-Adenosyl-L-methionine <=> S-Adenosylmethioninamine. S-Adenosyl-L-methionine + H+ <=> S-Adenosylmethioninamine + CO2 (R00178, EC 4.1.1.50). Catalysed by S-adenosylmethionine decarboxylase: Dsim_GD23679 (Dsimw501_GD23679).
* L-Arginine <=> Urea + L-Ornithine. L-Arginine + H2O <=> L-Ornithine + Urea (R00551, EC 3.5.3.1). Catalysed by arginase: Dsim_GD16510 (Dsimw501_GD16510).
* L-Arginine <=> L-Citrulline. 2 L-Arginine + 4 Oxygen + 3 NADPH + 3 H+ <=> 2 Nitric oxide + 2 L-Citrulline + 3 NADP+ + 4 H2O (R00557, EC 1.14.13.39). Catalysed by nitric-oxide synthase, brain: Dsim_GD22223 (Dsimw501_GD22223).
* Isocitrate <=> 2-Oxoglutarate. Isocitrate + NAD+ <=> 2-Oxoglutarate + CO2 + NADH + H+ (R00709, EC 1.1.1.41). Catalysed by isocitrate dehydrogenase (NAD+): Dsim_GD11857 (Dsimw501_GD11857), Dsim_GD14133 (Dsimw501_GD14133), Dsim_GD15579 (Dsimw501_GD15579), Dsim_GD18486 (Dsimw501_GD18486), Dsim_GD21232 (Dsimw501_GD21232), Dsim_GD25550 (Dsimw501_GD25550).
* Isocitrate <=> Oxalosuccinate. Isocitrate + NADP+ <=> Oxalosuccinate + NADPH + H+ (R01899, EC 1.1.1.42). Catalysed by isocitrate dehydrogenase: Dsim_GD12997 (Dsimw501_GD12997).
* Oxalosuccinate <=> 2-Oxoglutarate. Oxalosuccinate <=> 2-Oxoglutarate + CO2 (R00268, EC 1.1.1.42). Catalysed by isocitrate dehydrogenase: Dsim_GD12997.
* (S)-Malate <=> Fumarate. (S)-Malate <=> Fumarate + H2O (R01082, EC 4.2.1.2). Catalysed by fumarate hydratase, class II: Dsim_GD12804 (Dsimw501_GD12804), Dsim_GD28074 (Dsimw501_GD28074), Dsim_GD29135 (Dsimw501_GD29135), Dsim_GD29562 (Dsimw501_GD29562).

Name of this pathway: Biosynthesis of secondary metabolites - Drosophila simulans
KEGG pathway dsi01110
